One subsystem of AGORA2 Bacillus cereus VD148, a genome-scale metabolic model of Bacillus cereus VD148, version 2.01: 3 reactions and 3 genes.

- ATP + Dimethylallyl diphosphate + H+ ⇌ Isopentenyladenosine-5-triphosphate + Diphosphate in the cytosol. 2-Isopentenyl-diphosphate:ATP delta2-isopentenyltransferase, encoded by IK3_RS00030 or WP_002176114.1.
- ADP + Dimethylallyl diphosphate + H+ ⇌ Isopnetenyladenosine-5-diphosphate + Diphosphate in the cytosol. 2-Isopentenyl-diphosphate:ADP delta2-isopentenyltransferase, encoded by IK3_RS00030 or WP_002176114.1.
- 2-[(2R,5Z)-2-Carboxy-4-methylthiazol-5(2H)-ylidene]ethyl phosphate ⇌ 4-Methyl-5-[2-(phosphonooxy)ethyl]-1,3-thiazole-2-carboxylate in the cytosol. Thiazole tautomerase (TenI), encoded by 1053237.3.4832_3.peg.

Subsystem: Zeatin biosynthesis